Glyoxylate and dicarboxylate metabolism in Escherichia coli (strain UM146)
Subsystem of Path2Models BMID000000142482, a genome-scale metabolic model of Escherichia coli (strain UM146). It holds 37 reactions and 82 genes.
The model assigns no subsystems; reactions are grouped by the KEGG pathway of their KEGG reaction, so a group may be only a fragment of its pathway. Arrows are two-way because the pipeline did not curate directions.

1. isocitrate hydro-lyase (cis-aconitate-forming) (MNXR30609_i), EC 4.2.1.3
   H2O + cis-aconitate(3-) <-> isocitrate(3-)  (intracellular)
   Genes: UM146_10390 or UM146_13795 or UM146_23395
   KEGG R01900

2. isocitrate glyoxylate-lyase (succinate-forming) (MNXR31733_i), EC 4.1.3.1
   isocitrate(3-) <-> succinate(2-) + glyoxylate  (intracellular)
   Genes: UM146_20135
   KEGG R00479

3. acetyl-CoA:glyoxylate C-acetyltransferase (thioester-hydrolysing, carboxymethyl-forming) (MNXR3388_i), EC 2.3.3.9, 4.1.3.2
   H2O + acetyl-CoA(4-) + glyoxylate <-> H(+) + CoA + (S)-malate  (intracellular)
   Genes: UM146_01520 or UM146_20130 or MetaCyc_GI9Z_308_MONOMER or MetaCyc_GI9Z_4021_MONOMER
   KEGG R00472

4. (S)-malate:NAD+ oxidoreductase (MNXR3464_i), EC 1.1.1.299, 1.1.1.37, 1.1.1.38
   H(+) + NADH(2-) + oxaloacetate <-> NAD(+) + (S)-malate  (intracellular)
   Genes: UM146_00230 or MetaCyc_GI9Z_47_MONOMER
   KEGG R00342

5. (S)-Malate:CoA ligase (ADP-forming) (MNXR9750_i), EC 6.2.1.9
   CoA + ATP + (S)-malate <-> (S)-malyl-CoA + ADP + phosphate  (intracellular)
   KEGG R01256

6. (3S)-3-carboxy-3-hydroxypropanoyl-CoA glyoxylate-lyase (acetyl-CoA-forming) (MNXR7109_i), EC 4.1.3.24
   acetyl-CoA(4-) + glyoxylate <-> (S)-malyl-CoA  (intracellular)
   KEGG R00473

7. D-Glycerate:NAD+ 2-oxidoreductase (MNXR2769_i), EC 1.1.1.26, 1.1.1.29, 1.1.1.79, 1.1.1.81
   H(+) + NADH(2-) + 3-hydroxypyruvate <-> D-glycerate + NAD(+)  (intracellular)
   Genes: UM146_12160
   KEGG R01388

8. ATP:(R)-glycerate 3-phosphotransferase (MNXR2756_i), EC 2.7.1.31
   H(+) + 3-phospho-D-glycerate + ADP <-> D-glycerate + ATP  (intracellular)
   Genes: UM146_00730 or UM146_14790 or MetaCyc_GI9Z_149_MONOMER or MetaCyc_GI9Z_2947_MONOMER or MetaCyc_GI9Z_4465_MONOMER
   KEGG R01514

9. D-Glycerate:NADP+ 2-oxidoreductase (MNXR3016_i), EC 1.1.1.79, 1.1.1.81, 1.1.1.92
   H(+) + 3-hydroxypyruvate + NADPH <-> D-glycerate + NADP(+)  (intracellular)
   Genes: UM146_12160
   KEGG R01392

10. (R)-Glycerate:NAD+ oxidoreductase (MNXR5147_i), EC 1.1.1.-, 1.1.1.60
   H(+) + NADH(2-) + 2-hydroxy-3-oxopropanoate <-> D-glycerate + NAD(+)  (intracellular)
   Genes: UM146_00725 or UM146_14810 or UM146_22360
   KEGG R01745

11. (R)-Glycerate:NADP+ oxidoreductase (MNXR6034_i), EC 1.1.1.60
   H(+) + 2-hydroxy-3-oxopropanoate + NADPH <-> D-glycerate + NADP(+)  (intracellular)
   Genes: UM146_00725 or UM146_14810 or UM146_22360 or MetaCyc_GI9Z_148_MONOMER
   KEGG R01747

12. glycolate:NADP+ oxidoreductase (MNXR2760_i), EC 1.1.1.26, 1.1.1.79
   H(+) + NADPH + glyoxylate <-> glycolate + NADP(+)  (intracellular)
   Genes: UM146_12160 or UM146_01500 or UM146_01505 or UM146_01510 or MetaCyc_GI9Z_3584_MONOMER
   KEGG R00465

13. Glycolate:oxygen 2-oxidoreductase (MNXR2764_i), EC 1.1.3.-, 1.1.3.15
   hydrogen peroxide + glyoxylate <-> glycolate + dioxygen  (intracellular)
   Genes: UM146_01500 or UM146_01505 or UM146_01510 or UM146_12160
   KEGG R00475

14. glycolaldehyde:NAD+ oxidoreductase (MNXR2565_i), EC 1.2.1.21
   H2O + glycolaldehyde + NAD(+) <-> 2 H(+) + NADH(2-) + glycolate  (intracellular)
   Genes: UM146_09930
   KEGG R01333

15. 2-Phosphoglycolate phosphohydrolase (MNXR4193_i), EC 3.1.3.18
   H2O + 2-phosphonatoglycolate(3-) <-> glycolate + phosphate  (intracellular)
   Genes: UM146_16980 or MetaCyc_GI9Z_3394_MONOMER
   KEGG R01334

16. Glycolate:NAD+ oxidoreductase (MNXR2759_i), EC 1.1.1.26, 1.1.1.29, 1.1.1.79
   H(+) + NADH(2-) + glyoxylate <-> glycolate + NAD(+)  (intracellular)
   Genes: UM146_01500 or UM146_01505 or UM146_01510 or UM146_12160 or MetaCyc_GI9Z_3584_MONOMER
   KEGG R00717

17. glycolate:acceptor 2-oxidoreductase (MNXR56637_i), EC 1.1.99.14
   AH2 + glyoxylate <-> glycolate + an oxidized electron acceptor  (intracellular)
   Genes: UM146_01500 or UM146_01505 or UM146_01510 or UM146_12160 or MetaCyc_GI9Z_304_MONOMER or MetaCyc_GI9Z_306_MONOMER
   KEGG R00476

18. Formate:NAD+ oxidoreductase (MNXR2200_i), EC 1.2.1.2
   formate + NAD(+) <-> NADH(2-) + CO(2)  (intracellular)
   Genes: UM146_09655 or UM146_09660 or UM146_09665 or UM146_19690 or UM146_19695 or UM146_19700 or UM146_19705 or UM146_20615 or UM146_20620 or MetaCyc_GI9Z_592_MONOMER or MetaCyc_GI9Z_593_MONOMER
   KEGG R00519

19. oxalyl-CoA carboxy-lyase (formyl-CoA-forming) (MNXR5981_i), EC 4.1.1.8
   H(+) + oxalyl-CoA(5-) <-> CO(2) + formyl-CoA(4-)  (intracellular)
   Genes: UM146_04735
   KEGG R01908

20. glyoxylate carboxy-lyase (dimerizing; tartronate-semialdehyde-forming) (MNXR2736_i), EC 4.1.1.47
   H(+) + 2 glyoxylate <-> CO(2) + 2-hydroxy-3-oxopropanoate  (intracellular)
   Genes: UM146_14820 or UM146_22370 or MetaCyc_GI9Z_2953_MONOMER or MetaCyc_GI9Z_4468_MONOMER
   KEGG R00013

21. hydroxypyruvate aldose-ketose-isomerase (MNXR3014_i), EC 5.3.1.22
   3-hydroxypyruvate <-> 2-hydroxy-3-oxopropanoate  (intracellular)
   Genes: UM146_14815 or UM146_22365 or MetaCyc_GI9Z_2952_MONOMER
   KEGG R01394

22. glycine synthase (MNXR2758_i), EC 1.4.4.2, 1.8.1.4, 2.1.2.10
   glycine + (6S)-5,6,7,8-tetrahydrofolate + NAD(+) <-> NADH(2-) + CO(2) + NH4(+) + (6R)-5,10-methylenetetrahydrofolate  (intracellular)
   Genes: UM146_02005 or UM146_02000
   KEGG R01221

23. 5,10-Methylenetetrahydrofolate:glycine hydroxymethyltransferase (MNXR2619_i), EC 2.1.2.1
   (6R)-5,10-methylenetetrahydrofolate + H2O + glycine <-> L-serine + (6S)-5,6,7,8-tetrahydrofolate  (intracellular)
   Genes: UM146_03965 or UM146_02000 or MetaCyc_GI9Z_2641_MONOMER or MetaCyc_GI9Z_793_MONOMER
   KEGG R00945

24. L-Serine:glyoxylate aminotransferase (MNXR5465_i), EC 2.6.1.45
   L-serine + glyoxylate <-> glycine + 3-hydroxypyruvate  (intracellular)
   Genes: UM146_03965
   KEGG R00588

25. 10-Formyltetrahydrofolate amidohydrolase (MNXR2317_i), EC 3.5.1.10
   H2O + 10-formyltetrahydrofolate(2-) <-> H(+) + formate + (6S)-5,6,7,8-tetrahydrofolate  (intracellular)
   Genes: UM146_10910 or MetaCyc_GI9Z_2161_MONOMER
   KEGG R00944

26. 1,2-Ethanediol:NAD+ oxidoreductase (MNXR14888_i), EC 1.1.1.77
   H(+) + NADH(2-) + glycolaldehyde <-> ethylene glycol + NAD(+)  (intracellular)
   Genes: UM146_02570
   KEGG R01781

27. L-Glutamate:ammonia ligase (ADP-forming) (MNXR32767_i), EC 6.3.1.2
   H(+) + L-glutamine zwitterion + ADP + phosphate <-> NH4(+) + ATP + L-glutamate  (intracellular)
   Genes: UM146_19590 or UM146_09395 or UM146_14920 or MetaCyc_GI9Z_3010_MONOMER or MetaCyc_GI9Z_3913_MONOMER
   KEGG R00253

28. hydrogen-peroxide:hydrogen-peroxide oxidoreductase (MNXR1045_i), EC 1.11.1.21, 1.11.1.6
   2 H2O + dioxygen <-> 2 hydrogen peroxide  (intracellular)
   Genes: UM146_08490 or MetaCyc_GI9Z_3985_MONOMER or MetaCyc_GI9Z_1692_MONOMER
   KEGG R00009

29. D-Ribulose 1,5-bisphosphate oxygenase (MNXR13127_i), EC 4.1.1.-, 4.1.1.39
   2 H(+) + 3-phospho-D-glycerate + 2-phosphonatoglycolate(3-) <-> D-ribulose 1,5-bisphosphate(4-) + dioxygen  (intracellular)
   Genes: UM146_01360 or UM146_19380
   KEGG R03140

30. Glyoxylate:NADP+ oxidoreductase (CoA-oxalylating) (MNXR5790_i), EC 1.2.1.17
   H(+) + NADPH + oxalyl-CoA(5-) <-> CoA + NADP(+) + glyoxylate  (intracellular)
   KEGG R00468

31. 4-hydroxy-2-oxoglutarate glyoxylate-lyase (pyruvate-forming) (MNXR1487_i), EC 4.1.1.3, 4.1.2.14, 4.1.3.16
   pyruvate + glyoxylate <-> 4-hydroxy-2-oxoglutarate(2-)  (intracellular)
   Genes: UM146_07905 or MetaCyc_GI9Z_1577_MONOMER
   KEGG R00470

32. citrate hydro-lyase (cis-aconitate-forming) (MNXR443_i), EC 4.2.1.3, 4.2.1.4
   H2O + cis-aconitate(3-) <-> citrate  (intracellular)
   Genes: UM146_10390 or UM146_13795 or UM146_23395 or MetaCyc_GI9Z_2058_MONOMER or MetaCyc_GI9Z_4671_MONOMER
   KEGG R01325

33. acetyl-CoA:oxaloacetate C-acetyltransferase (thioester-hydrolysing) (MNXR1298_i), EC 2.3.3.1, 2.3.3.3, 4.1.3.7
   H2O + acetyl-CoA(4-) + oxaloacetate <-> H(+) + CoA + citrate  (intracellular)
   Genes: UM146_14020 or UM146_14425 or UM146_14430 or UM146_14435 or MetaCyc_GI9Z_2787_MONOMER
   KEGG R00351

34. Acetyl-CoA:acetyl-CoA C-acetyltransferase (MNXR341_i), EC 2.3.1.16, 2.3.1.9
   CoA + acetoacetyl-CoA(4-) <-> 2 acetyl-CoA(4-)  (intracellular)
   Genes: UM146_02205 or UM146_05680
   KEGG R00238

35. (R)-Methylmalonyl-CoA CoA-carbonylmutase (MNXR3604_i), EC 5.4.99.2
   succinyl-CoA(5-) <-> (R)-methylmalonyl-CoA(5-)  (intracellular)
   Genes: UM146_01945
   KEGG R00833

36. (R,R)-tartrate hydro-lyase (oxaloacetate-forming) (MNXR4981_i), EC 4.2.1.32, 4.2.1.81
   H2O + oxaloacetate <-> L-tartrate  (intracellular)
   Genes: UM146_00990 or UM146_00995 or MetaCyc_GI9Z_202_MONOMER or MetaCyc_GI9Z_203_MONOMER
   KEGG R00339

37. (3R)-3-Hydroxybutanoyl-CoA hydro-lyase (MNXR154_i), EC 1.1.1.36, 4.2.1.55
   H2O + crotonoyl-CoA(4-) <-> (R)-3-hydroxybutanoyl-CoA(4-)  (intracellular)
   KEGG R03027

Genes: UM146_10390, UM146_13795, UM146_23395, MetaCyc_GI9Z_2058_MONOMER, MetaCyc_GI9Z_4671_MONOMER, UM146_14020, UM146_14425, UM146_14430, UM146_14435, MetaCyc_GI9Z_2787_MONOMER, UM146_00230, MetaCyc_GI9Z_47_MONOMER, UM146_02205, UM146_05680, UM146_19590, UM146_09395, UM146_14920, MetaCyc_GI9Z_3010_MONOMER, MetaCyc_GI9Z_3913_MONOMER, UM146_00730, UM146_14790, MetaCyc_GI9Z_149_MONOMER, MetaCyc_GI9Z_2947_MONOMER, MetaCyc_GI9Z_4465_MONOMER, UM146_03965, UM146_02000, MetaCyc_GI9Z_2641_MONOMER, MetaCyc_GI9Z_793_MONOMER, UM146_12160, UM146_01945, UM146_01520, UM146_20130, MetaCyc_GI9Z_308_MONOMER, MetaCyc_GI9Z_4021_MONOMER, UM146_14815, UM146_22365, MetaCyc_GI9Z_2952_MONOMER, UM146_07905, MetaCyc_GI9Z_1577_MONOMER, UM146_20135, UM146_10910, MetaCyc_GI9Z_2161_MONOMER, UM146_04735, UM146_01500, UM146_01505, UM146_01510, MetaCyc_GI9Z_3584_MONOMER, UM146_09655, UM146_09660, UM146_09665, UM146_19690, UM146_19695, UM146_19700, UM146_19705, UM146_20615, UM146_20620, MetaCyc_GI9Z_592_MONOMER, MetaCyc_GI9Z_593_MONOMER, UM146_09930, UM146_02570, UM146_00725, UM146_14810, UM146_22360, MetaCyc_GI9Z_148_MONOMER, UM146_14820, UM146_22370, MetaCyc_GI9Z_2953_MONOMER, MetaCyc_GI9Z_4468_MONOMER, UM146_00990, UM146_00995, MetaCyc_GI9Z_202_MONOMER, MetaCyc_GI9Z_203_MONOMER, UM146_16980, MetaCyc_GI9Z_3394_MONOMER, UM146_02005, UM146_08490, MetaCyc_GI9Z_3985_MONOMER, MetaCyc_GI9Z_1692_MONOMER, UM146_01360, UM146_19380, MetaCyc_GI9Z_304_MONOMER, MetaCyc_GI9Z_306_MONOMER